One subsystem of filtered-Reactions.tbl (DriesClose/Validation-PaRMMoSaHN), a genome-scale metabolic model of an organism or community that the file does not name: 5 reactions and 8 genes.

- 2 Acetyl-CoA <=> CoA + Acetoacetyl-CoA in the cytosol. Acetyl-CoA:acetyl-CoA C-acetyltransferase (EC 2.3.1.16, 2.3.1.9), encoded by EGBHEG_13825 or EGBHEG_24725. KEGG R00238; MetaNetX MNXR95194.
- Butyryl-CoA + Acetoacetate <=> Acetoacetyl-CoA + Butyrate in the cytosol. Butanoyl-CoA:acetoacetate CoA-transferase (EC 2.8.3.9), encoded by EGBHEG_04455. KEGG R01365; MetaNetX MNXR106951.
- ATP + Acetate <=> ADP + Acetylphosphate in the cytosol. ATP:acetate phosphotransferase (EC 2.7.2.1), encoded by EGBHEG_19490. KEGG R00315; MetaNetX MNXR95269.
- 2 NADH + Crotonyl-CoA + 2 Oxidizedferredoxin => 2 NAD + Butyryl-CoA + 2 Reducedferredoxin in the cytosol. Butyryl-CoA dehydrogenase (Etf complex) (EC 1.3.1.109), encoded by EGBHEG_05740 or EGBHEG_14255 or EGBHEG_23540 or EGBHEG_23605.
- Acetyl-CoA + Butyryl-CoA <=> CoA + 3-Oxohexanoyl-CoA in the cytosol. butanoyl-CoA:acetyl-CoA C-butanoyltransferase (EC 2.3.1.9, 2.3.1.16), encoded by EGBHEG_13825 or EGBHEG_24725. KEGG R01177; MetaNetX MNXR95196.

Subsystem: L-lysine fermentation to acetate and butanoate